Pathway: Lysine biosynthesis - Paenibacillus sp. SN-8-1
KEGG pathway pasn00300
Organism: Paenibacillus sp. SN-8-1 (Prokaryotes > Bacteria > Bacilli > Caryophanales)
The steps and any description are KEGG's general ones. This genome's genes are matched to them by orthology.
Only part of this genome's gene assignments is listed here.
Class: Metabolism > Amino acid metabolism

[Reactions]
LL-2,6-Diaminoheptanedioate <=> meso-2,6-Diaminoheptanedioate (R02735, EC 5.1.1.7). Catalysed by diaminopimelate epimerase: dapF (ACRRNK_08280).
